Nucleotide metabolism - Sphingobium sp. CAP-1
KEGG pathway spca01232
Organism: Sphingobium sp. CAP-1 (Prokaryotes > Bacteria > Alphaproteobacteria > Sphingobium)
Genes are placed on KEGG's reference pathway by orthology. The organism may not use every step.
Only part of this genome's gene assignments is listed here.
Class: Pathway map

## Pyrimidine deoxyribonucleotide biosynthesis, UDP => dTTP (module M00938, complete in this genome)
1. UDP <=> dUDP. Reaction R02018.
2. dUDP <=> dUTP. ATP + dUDP <=> ADP + dUTP (R02331, EC 2.7.4.6). Catalysed by nucleoside-diphosphate kinase: GL174_08030.
3. dUTP => dUMP. Reaction R02100.
4. dUMP => dTMP. dUMP + 5,10-Methylenetetrahydrofolate <=> Dihydrofolate + dTMP (R02101, EC 2.1.1.45). Catalysed by thymidylate synthase: thyA (GL174_03980).
5. dTMP => dTDP. ATP + dTMP <=> ADP + dTDP (R02094, EC 2.7.4.9). Catalysed by dTMP kinase: tmk (GL174_05055).
6. dTDP <=> dTTP. ATP + dTDP <=> ADP + dTTP (R02093, EC 2.7.4.6). Catalysed by nucleoside-diphosphate kinase: GL174_08030.

## Adenine ribonucleotide biosynthesis, IMP => ADP,ATP (module M00049, complete in this genome)
1. IMP => N6-(1,2-Dicarboxyethyl)-AMP. GTP + IMP + L-Aspartate <=> GDP + Orthophosphate + N6-(1,2-Dicarboxyethyl)-AMP (R01135, EC 6.3.4.4). Catalysed by adenylosuccinate synthase: GL174_09330.
2. N6-(1,2-Dicarboxyethyl)-AMP => AMP. N6-(1,2-Dicarboxyethyl)-AMP <=> Fumarate + AMP (R01083, EC 4.3.2.2). Catalysed by adenylosuccinate lyase: GL174_03455.
3. AMP <=> ADP. Reaction R00127 or R00333.
4. ADP <=> ATP. ATP + NDP <=> ADP + Nucleoside triphosphate (R00331, EC 2.7.4.6). Catalysed by nucleoside-diphosphate kinase: GL174_08030.

## Adenine ribonucleotide degradation, AMP => Urate (module M00958, partly present)
1. AMP => IMP. Reaction R00181.
2. IMP => Inosine. IMP + H2O <=> Inosine + Orthophosphate (R01126, EC 3.1.3.5). Catalysed by 5'/3'-nucleotidase: surE (GL174_03335).
3. From the substrate of step 1: AMP => Adenosine. AMP + H2O <=> Adenosine + Orthophosphate (R00183, EC 3.1.3.5). Catalysed by 5'/3'-nucleotidase: surE.
4. Adenosine => Inosine. Adenosine + H2O <=> Inosine + Ammonia (R01560, EC 3.5.4.4). Catalysed by purine-nucleoside/S-methyl-5'-thioadenosine phosphorylase / adenosine deaminase: pgeF (GL174_12735).
5. Inosine <=> Hypoxanthine. Inosine + Orthophosphate <=> Hypoxanthine + alpha-D-Ribose 1-phosphate (R01863, EC 2.4.2.1). Catalysed by purine-nucleoside/S-methyl-5'-thioadenosine phosphorylase / adenosine deaminase: pgeF.
6. Hypoxanthine => Xanthine. Hypoxanthine + NAD+ + H2O <=> Xanthine + NADH + H+ (R01768, EC 1.17.1.4). Catalysed by xanthine dehydrogenase YagT iron-sulfur-binding subunit: paoA (GL174_12485).
7. Xanthine => Urate. Xanthine + NAD+ + H2O <=> Urate + NADH + H+ (R02103, EC 1.17.1.4). Catalysed by xanthine dehydrogenase YagT iron-sulfur-binding subunit: paoA.

## Deoxyribonucleotide biosynthesis, ADP/GDP/CDP/UDP => dATP/dGTP/dCTP/dUTP (module M00053, partly present)
1. ADP => dADP. Reaction R02017.
2. dADP <=> dATP. ATP + dADP <=> ADP + dATP (R01137, EC 2.7.4.6). Catalysed by nucleoside-diphosphate kinase: GL174_08030.
3. New starting compound: GDP => dGDP. Reaction R02019.
4. dGDP <=> dGTP. ATP + dGDP <=> ADP + dGTP (R01857, EC 2.7.4.6). Catalysed by nucleoside-diphosphate kinase: GL174_08030.
5. New starting compound: CDP => dCDP. Reaction R02024.
6. dCDP <=> dCTP. ATP + dCDP <=> ADP + dCTP (R02326, EC 2.7.4.6). Catalysed by nucleoside-diphosphate kinase: GL174_08030.
7. New starting compound: UDP <=> dUDP. Reaction R02018.
8. dUDP <=> dUTP. Reaction R02331 (GL174_08030), as in step 2 of module M00938.

## Guanine ribonucleotide degradation, GMP => Urate (module M00959, partly present)
1. GMP => Guanosine. GMP + H2O <=> Guanosine + Orthophosphate (R01227, EC 3.1.3.5). Catalysed by 5'/3'-nucleotidase: surE.
2. Guanosine <=> Guanine. Guanosine + Orthophosphate <=> Guanine + alpha-D-Ribose 1-phosphate (R02147, EC 2.4.2.1). Catalysed by purine-nucleoside/S-methyl-5'-thioadenosine phosphorylase / adenosine deaminase: pgeF.
3. Guanine => Xanthine. Guanine + H2O <=> Xanthine + Ammonia (R01676, EC 3.5.4.3). Catalysed by guanine deaminase: guaD (GL174_09580).
4. Xanthine => Urate. Reaction R02103 (paoA), as in step 7 of module M00958.

## Guanine ribonucleotide biosynthesis, IMP => GDP,GTP (module M00050, partly present)
1. IMP => Xanthosine 5'-phosphate. IMP + NAD+ + H2O <=> Xanthosine 5'-phosphate + NADH + H+ (R01130, EC 1.1.1.205). Catalysed by IMP dehydrogenase: guaB (GL174_08085).
2. Xanthosine 5'-phosphate => GMP. Reaction R01230 or R01231.
3. GMP <=> GDP. Reaction R00332.
4. GDP <=> GTP. ATP + GDP <=> ADP + GTP (R00330, EC 2.7.4.6). Catalysed by nucleoside-diphosphate kinase: GL174_08030.

## Further reactions
UDP <=> UTP. ATP + UDP <=> ADP + UTP (R00156, EC 2.7.4.6). Catalysed by nucleoside-diphosphate kinase: GL174_08030.
CTP <=> CDP. ATP + CDP <=> ADP + CTP (R00570, EC 2.7.4.6). Catalysed by nucleoside-diphosphate kinase: GL174_08030.
Adenine => Hypoxanthine. Adenine + H2O <=> Hypoxanthine + Ammonia (R01244, EC 3.5.4.2). Catalysed by adenine deaminase: add (GL174_07975).
dGMP => Deoxyguanosine. dGMP + H2O <=> Deoxyguanosine + Orthophosphate (R01968, EC 3.1.3.5). Catalysed by 5'/3'-nucleotidase: surE.
UMP => Uridine. UMP + H2O <=> Uridine + Orthophosphate (R00963, EC 3.1.3.5). Catalysed by 5'/3'-nucleotidase: surE.
CMP => Cytidine. CMP + H2O <=> Cytidine + Orthophosphate (R00511, EC 3.1.3.5). Catalysed by 5'/3'-nucleotidase: surE.
Cytidine => Uridine. Cytidine + H2O <=> Uridine + Ammonia (R01878, EC 3.5.4.5). Catalysed by cytidine deaminase: GL174_05815.
dUMP => dUDP. ATP + dUMP <=> ADP + dUDP (R02098, EC 2.7.4.9). Catalysed by dTMP kinase: tmk.
dUMP => Deoxyuridine. dUMP + H2O <=> Deoxyuridine + Orthophosphate (R02102, EC 3.1.3.5). Catalysed by 5'/3'-nucleotidase: surE.
dCMP => Deoxycytidine. dCMP + H2O <=> Deoxycytidine + Orthophosphate (R01664, EC 3.1.3.5). Catalysed by 5'/3'-nucleotidase: surE.
Deoxycytidine => Deoxyuridine. Deoxycytidine + H2O <=> Deoxyuridine + Ammonia (R02485, EC 3.5.4.5). Catalysed by cytidine deaminase: GL174_05815.
dTMP => Thymidine. dTMP + H2O <=> Thymidine + Orthophosphate (R01569, EC 3.1.3.5). Catalysed by 5'/3'-nucleotidase: surE.
dTTP => dTMP. dTTP + H2O <=> dTMP + Diphosphate (R11323, EC 3.6.1.9, 3.6.1.-). Catalysed by nucleoside triphosphate diphosphatase: mazG (GL174_05090); nucleoside triphosphate pyrophosphatase: maf (GL174_10400).
Adenosine <=> Adenine. Adenosine + Orthophosphate <=> Adenine + alpha-D-Ribose 1-phosphate (R01561, EC 2.4.2.1). Catalysed by purine-nucleoside/S-methyl-5'-thioadenosine phosphorylase / adenosine deaminase: pgeF.
Xanthosine 5'-phosphate => Xanthosine. Xanthosine 5'-phosphate + H2O <=> Xanthosine + Orthophosphate (R02719, EC 3.1.3.5). Catalysed by 5'/3'-nucleotidase: surE.
ATP => AMP. ATP + H2O <=> AMP + Diphosphate (R00087, EC 3.6.1.9). Catalysed by nucleoside triphosphate diphosphatase: mazG.
GTP => GMP. GTP + H2O <=> GMP + Diphosphate (R00426, EC 3.6.1.9). Catalysed by nucleoside triphosphate diphosphatase: mazG.
UTP => UMP. UTP + H2O <=> UMP + Diphosphate (R00662, EC 3.6.1.9, 3.6.1.-). Catalysed by nucleoside triphosphate diphosphatase: mazG; nucleoside triphosphate pyrophosphatase: maf.
CTP => CMP. CTP + H2O <=> CMP + Diphosphate (R00515, EC 3.6.1.9, 3.6.1.-). Catalysed by nucleoside triphosphate diphosphatase: mazG; nucleoside triphosphate pyrophosphatase: maf.
XTP => Xanthosine 5'-phosphate. XTP + H2O <=> Xanthosine 5'-phosphate + Diphosphate (R02720, EC 3.6.1.66). Catalysed by XTP/dITP diphosphohydrolase: rdgB (GL174_00595).
dIDP <=> dITP. ATP + dIDP <=> ADP + dITP (R03530, EC 2.7.4.6). Catalysed by nucleoside-diphosphate kinase: GL174_08030.
dITP => 2'-Deoxyinosine 5'-phosphate. dITP + H2O <=> 2'-Deoxyinosine 5'-phosphate + Diphosphate (R03531, EC 3.6.1.66). Catalysed by XTP/dITP diphosphohydrolase: rdgB.
2'-Deoxyinosine 5'-phosphate => Deoxyinosine. 2'-Deoxyinosine 5'-phosphate + H2O <=> Deoxyinosine + Orthophosphate (R12958, EC 3.1.3.5). Catalysed by 5'/3'-nucleotidase: surE.
IDP <=> ITP. ATP + IDP <=> ADP + ITP (R00722, EC 2.7.4.6). Catalysed by nucleoside-diphosphate kinase: GL174_08030.
dAMP => Deoxyadenosine. dAMP + H2O <=> Deoxyadenosine + Orthophosphate (R02088, EC 3.1.3.5). Catalysed by 5'/3'-nucleotidase: surE.

## Modules complete in this genome
Adenine ribonucleotide biosynthesis, IMP => ADP,ATP (M00049)
Pyrimidine deoxyribonucleotide biosynthesis, UDP => dTTP (M00938)
